Valine, leucine and isoleucine degradation in an organism or community that the file does not name
Subsystem of Model Exported from COBRA Toolbox (emilpaulitz/PCM), a genome-scale metabolic model of an organism or community that the file does not name. It holds 6 reactions and 1 gene.

1. L-Leucine:2-oxoglutarate aminotransferase (R01090), EC 2.6.1.42
   alpha-Ketoglutarate, 2-Oxoglutarate + L-Leucine + 0.086095 prot_G00858 -> Glutamate + 4-Methyl-2-oxopentanoate  (chloroplast)
   Genes: ATBla_1_3G45410

2. L-Leucine:2-oxoglutarate aminotransferase (reversible) (R01090_REV), EC 2.6.1.42
   Glutamate + 4-Methyl-2-oxopentanoate + 0.148821 prot_G00858 -> alpha-Ketoglutarate, 2-Oxoglutarate + L-Leucine  (chloroplast)
   Genes: ATBla_1_3G45410

3. L-Valine:2-oxoglutarate aminotransferase (R01214), EC 2.6.1.42
   alpha-Ketoglutarate, 2-Oxoglutarate + L-Valine + 0.0846951 prot_G00858 -> Glutamate + 3-Methyl-2-oxobutanoate  (chloroplast)
   Genes: ATBla_1_3G45410

4. L-Valine:2-oxoglutarate aminotransferase (reversible) (R01214_REV), EC 2.6.1.42
   Glutamate + 3-Methyl-2-oxobutanoate + 0.0598707 prot_G00858 -> alpha-Ketoglutarate, 2-Oxoglutarate + L-Valine  (chloroplast)
   Genes: ATBla_1_3G45410

5. L-Isoleucine:2-oxoglutarate aminotransferase (R02199), EC 2.6.1.42
   alpha-Ketoglutarate, 2-Oxoglutarate + H+, proton + L-Isoleucine + 0.0598707 prot_G00858 -> Glutamate + (S)-3-Methyl-2-oxopentanoic acid  (chloroplast)
   Genes: ATBla_1_3G45410

6. L-Isoleucine:2-oxoglutarate aminotransferase (reversible) (R02199_REV), EC 2.6.1.42
   Glutamate + (S)-3-Methyl-2-oxopentanoic acid + 0.0598707 prot_G00858 -> alpha-Ketoglutarate, 2-Oxoglutarate + H+, proton + L-Isoleucine  (chloroplast)
   Genes: ATBla_1_3G45410